AGORA2 Streptococcus agalactiae BSU253: Terpenoid backbone biosynthesis
Organism: Streptococcus agalactiae BSU253
9 reactions and 7 genes.

- 2-trans,6-trans,10-trans-geranylgeranyl diphosphate(3-) + Isopentenyl diphosphate → all-trans-Pentaprenyl diphosphate + Diphosphate in the cytosol. geranylgeranyltranstransferase (EC 2.5.1.81), encoded by SAG0098_RS109895.
- Isopentenyl diphosphate + all-trans-Pentaprenyl diphosphate → all-trans-Hexaprenyl diphosphate + Diphosphate in the cytosol. trans-pentaprenyltranstransferase (EC 2.5.1.90), encoded by SAG0098_RS109895.
- all-trans-Hexaprenyl diphosphate + Isopentenyl diphosphate → all-trans-Heptaprenyl diphosphate + Diphosphate in the cytosol. trans-hexaprenyltranstransferase (EC 2.5.1.30), encoded by SAG0098_RS109895 and unknown gene.
- all-trans-Heptaprenyl diphosphate + Isopentenyl diphosphate → all-trans-Octaprenyl diphosphate + Diphosphate in the cytosol. all-trans-Heptaprenyltransferase (EC 2.5.1.90), no gene assigned.
- Dimethylallyl diphosphate + Leachianone G ⇌ Diphosphate + Sophoraflavanone G in the cytosol. dimethylallyl-diphosphate:leachianone-G 2-dimethylallyltransferase, encoded by SAG0098_RS115125.
- 2-C-methyl-D-erythritol 4-phosphate + CTP + proton → 4-(cytidine 5-diphospho)-2-C-methyl-D-erythritol + Diphosphate in the cytosol. 2-C-methyl-D-erythritol 4-phosphate cytidylyltransferase (EC 2.7.7.60), encoded by WP_001865311.1 or SAG0098_RS118715.
- 4-(cytidine 5-diphospho)-2-C-methyl-D-erythritol + ATP → 2-phospho-4-(cytidine 5-diphospho)-2-C-methyl-D-erythritol + ADP + proton in the cytosol. 4-(cytidine 5-diphospho)-2-C-methyl-D-erythritol kinase (EC 2.7.1.148), encoded by SAG0098_RS114715.
- Dimethylallyl diphosphate + Naringenin ⇌ Flavaprenin + Diphosphate in the cytosol. dimethylallyl-diphosphate:naringenin 8-dimethylallyltransferase, encoded by WP_000174549.1.
- Water + O2 + Prenyl-L-cysteine → L-cysteine + Hydrogen peroxide + Prenal in the cytosol. S-prenyl-L-cysteine:oxygen oxidoreductase, encoded by WP_000438902.1.

Genes: SAG0098_RS114715, SAG0098_RS109895, SAG0098_RS115125, WP_001865311.1, SAG0098_RS118715, WP_000174549.1, WP_000438902.1